One subsystem of Lactobacillus rhamnosus strain Lrh32 (Tjmoutinho/Lactobacillus), a genome-scale metabolic model of Lacticaseibacillus rhamnosus: 23 reactions and 35 genes.
The model file names no subsystems; reactions are grouped by the subsystem or pathway that their identifiers have in BiGG, VMH, KEGG or MetaCyc, so a group may be only a fragment of its pathway.

reaction | equation | compartment | EC | gene rule | PMID
ATP:oxaloacetate carboxy-lyase (transphosphorylating;phosphoenolpyruvate-forming) | ATP + Oxaloacetate -> ADP + CO2 + Phosphoenolpyruvate | cytosol | 4.1.1.49 | 47715_._139_._peg_._2590 | -
ITP:oxaloacetate carboxy-lyase (adding ITP; phosphoenolpyruvate-forming) | Oxaloacetate + ITP <-> CO2 + Phosphoenolpyruvate + IDP | cytosol | 4.1.1.32 | 47715_._139_._peg_._1101 | -
ATP:pyruvate 2-O-phosphotransferase | ATP + Pyruvate <-> ADP + Phosphoenolpyruvate + H+ | cytosol | 2.7.1.40 | 47715_._139_._peg_._902 | -
2-phospho-D-glycerate hydro-lyase (phosphoenolpyruvate-forming) | 2-Phospho-D-glycerate <-> H2O + Phosphoenolpyruvate | cytosol | 4.2.1.11 | 47715_._139_._peg_._749 | -
Salicin 6-phosphate glucohydrolase | H2O + Salicin-6P -> beta-D-Glucose 6-phosphate + Saligenin | cytosol | 3.2.1.86 | (47715_._139_._peg_._10 or 47715_._139_._peg_._1298 or 47715_._139_._peg_._1396 or 47715_._139_._peg_._2310 or 47715_._139_._peg_._713 or 47715_._139_._peg_._714) or (47715_._139_._peg_._10 or 47715_._139_._peg_._1298 or 47715_._139_._peg_._1396 or 47715_._139_._peg_._2310 or 47715_._139_._peg_._713 or 47715_._139_._peg_._714) | -
beta-D-Glucose 6-phosphate ketol-isomerase | beta-D-Glucose 6-phosphate <-> D-fructose-6-phosphate | cytosol | 5.3.1.9 | 47715_._139_._peg_._35 or 47715_._139_._peg_._98 | -
ATP:beta-D-glucose 6-phosphotransferase | ATP + beta-D-Glucose <-> ADP + H+ + beta-D-Glucose 6-phosphate | cytosol | 2.7.1.1, 2.7.1.2 | 47715_._139_._peg_._1132 | -
alpha-D-Glucose 6-phosphate ketol-isomerase | D-glucose-6-phosphate <-> beta-D-Glucose 6-phosphate | cytosol | 5.1.3.15, 5.3.1.9 | 47715_._139_._peg_._35 or 47715_._139_._peg_._98 | -
D-Glyceraldehyde-3-phosphate:NAD+ oxidoreductase(phosphorylating) | NAD + Phosphate + Glyceraldehyde3-phosphate <-> NADH + H+ + 1,3-Bisphospho-D-glycerate | cytosol | 1.2.1.12, 1.2.1.59 | 47715_._139_._peg_._752 | -
ATP:3-phospho-D-glycerate 1-phosphotransferase | ATP + 3-Phosphoglycerate <-> ADP + 1,3-Bisphospho-D-glycerate | cytosol | 2.7.2.3 | 47715_._139_._peg_._751 | -
3-phospho-D-glycerate 1,2-phosphomutase | H+ + 1,3-Bisphospho-D-glycerate <-> DPG | cytosol | 5.4.2.1, 5.4.2.4 | 47715_._139_._peg_._765 | -
GTP:oxaloacetate carboxy-lyase (adding GTP;phosphoenolpyruvate-forming) | Oxaloacetate + GTP -> CO2 + GDP + Phosphoenolpyruvate | cytosol | 4.1.1.32 | 47715_._139_._peg_._1101 | -
(S)-Lactate:NAD+ oxidoreductase | NAD + L-Lactate <-> NADH + Pyruvate + H+ | cytosol | 1.1.1.27 | (47715_._139_._peg_._2166 or 47715_._139_._peg_._540 or 47715_._139_._peg_._609 or 47715_._139_._peg_._851) or (47715_._139_._peg_._2166 or 47715_._139_._peg_._540 or 47715_._139_._peg_._609 or 47715_._139_._peg_._851) | -
pyruvate:thiamin diphosphate acetaldehydetransferase (decarboxylating) | Pyruvate + TPP + H+ -> CO2 + 2-Hydroxyethyl-ThPP | cytosol | 1.2.4.1, 2.2.1.6, 4.1.1.1 | 47715_._139_._peg_._1450 or (47715_._139_._peg_._847 and 47715_._139_._peg_._848) | -
2-(alpha-Hydroxyethyl)thiamine diphosphate:lipoamide | Lipoamide + 2-Hydroxyethyl-ThPP <-> TPP + S-Acetyldihydrolipoamide | cytosol | 1.2.4.1 | 47715_._139_._peg_._847 and 47715_._139_._peg_._848 | -
acetyl-CoA:enzyme N6-(dihydrolipoyl)lysine S-acetyltransferase | Acetyl-CoA + Dihydrolipoamide <-> CoA + S-Acetyldihydrolipoamide | cytosol | 2.3.1.12 | 47715_._139_._peg_._849 | -
D-glyceraldehyde-3-phosphate aldose-ketose-isomerase | Glyceraldehyde3-phosphate <-> Glycerone-phosphate | cytosol | 5.3.1.1 | 47715_._139_._peg_._1680 or 47715_._139_._peg_._750 | -
D-Glucose-1-phosphate:D-glucose-1-phosphate 6-phosphotransferase | 2 H+ + 2 Glucose-1-phosphate <-> D-Glucose + alpha-D-glucose-1,6-biphosphate | cytosol | 2.7.1.41 | 47715_._139_._peg_._1847 or 47715_._139_._peg_._1854 | -
D-glucose 1-epimerase | D-Glucose <-> beta-D-Glucose | cytosol | 5.1.3.3 | 47715_._139_._peg_._1994 or 47715_._139_._peg_._982 | -
Arbutin 6-phosphate glucohydrolase | H2O + Arbutin-6P -> Quinol + beta-D-Glucose 6-phosphate | cytosol | 3.2.1.86 | (47715_._139_._peg_._10 or 47715_._139_._peg_._1298 or 47715_._139_._peg_._1396 or 47715_._139_._peg_._2310 or 47715_._139_._peg_._713 or 47715_._139_._peg_._714) or (47715_._139_._peg_._10 or 47715_._139_._peg_._1298 or 47715_._139_._peg_._1396 or 47715_._139_._peg_._2310 or 47715_._139_._peg_._713 or 47715_._139_._peg_._714) | -
2-Phospho-D-glycerate 2,3-phosphomutase | 2-Phospho-D-glycerate <-> 3-Phosphoglycerate | cytosol | 5.4.2.1, 5.4.2.11, 5.4.2.12 | 47715_._139_._peg_._299 or 47715_._139_._peg_._388 | -
Ethanol:NAD+ oxidoreductase | NAD + Ethanol <-> NADH + H+ + Acetaldehyde | cytosol | 1.1.1.1, 1.1.1.71 | (47715_._139_._peg_._1544 or 47715_._139_._peg_._2629) or (47715_._139_._peg_._1544 or 47715_._139_._peg_._2629) | -
alpha-D-Glucose 1-phosphate 1,6-phosphomutase | Glucose-1-phosphate <-> D-glucose-6-phosphate | cytosol | 5.4.2.2, 5.4.2.5 | 47715_._139_._peg_._738 | -

Subsystem: Glycolysis / Gluconeogenesis